Model Exported from COBRA Toolbox (ssbio/Treponema_pallidum_Nichols): Murein Recycling
Organism: an organism or community that the file does not name
8 reactions and 3 genes.
The model file names no subsystems; reactions are grouped by the subsystem or pathway that their identifiers have in BiGG, VMH, KEGG or MetaCyc, so a group may be only a fragment of its pathway.

1. N-Acetyl-D-glucosamine(anhydrous)N-Acetylmuramyl-tripeptide amidase
   H2O + N-Acetyl-D-glucosamine(anhydrous)N-Acetylmuramyl-tripeptide => L-alanine-D-glutamate-meso-2,6-diaminoheptanedioate + N-Acetyl-D-glucosamine(anhydrous)N-Acetylmuramic acid  (cytosol)
   Genes: TPANIC_RS01250
   MetaNetX MNXR95543

2. N-Acetyl-D-glucosamine(anhydrous)N-Acetylmuramyl-tripeptide amidase
   L-alanine-D-glutamate-meso-2,6-diaminoheptanedioate + N-Acetyl-D-glucosamine(anhydrous)N-Acetylmuramic acid => H2O + N-Acetyl-D-glucosamine(anhydrous)N-Acetylmuramyl-tripeptide  (cytosol)
   Genes: TPANIC_RS01250
   MetaNetX MNXR95543

3. anhydrous-N-Acetylmuramyl-tripeptide amidase
   L-alanine-D-glutamate-meso-2,6-diaminoheptanedioate + 1,6-anhydrous-N-Acetylmuramate => H2O + 1,6-anhydrous-N-Acetylmuramyl-tripeptide  (cytosol)
   Genes: TPANIC_RS01250
   MetaNetX MNXR95792

4. anhydrous-N-Acetylmuramyl-tripeptide amidase
   H2O + 1,6-anhydrous-N-Acetylmuramyl-tripeptide => L-alanine-D-glutamate-meso-2,6-diaminoheptanedioate + 1,6-anhydrous-N-Acetylmuramate  (cytosol)
   Genes: TPANIC_RS01250
   MetaNetX MNXR95792

5. anhydrous-N-Acetylmuramyl-tetrapeptide amidase
   1,6-anhydrous-N-Acetylmuramate + L-alanine-D-glutamate-meso-2,6-diaminoheptanedioate-D-alanine => H2O + 1,6-anhydrous-N-Acetylmuramyl-tetrapeptide  (cytosol)
   Genes: TPANIC_RS01250
   MetaNetX MNXR95793

6. anhydrous-N-Acetylmuramyl-tetrapeptide amidase
   H2O + 1,6-anhydrous-N-Acetylmuramyl-tetrapeptide => 1,6-anhydrous-N-Acetylmuramate + L-alanine-D-glutamate-meso-2,6-diaminoheptanedioate-D-alanine  (cytosol)
   Genes: TPANIC_RS01250
   MetaNetX MNXR95793

7. murein D,D-endopeptidase (murein4px4px4p) (periplasm)
   H2O + three disacharide linked murein units (tetrapeptide crosslinked tetrapeptide (A2pm->D-ala) & tetrapeptide corsslinked tetrapeptide (A2pm->D-ala)) (middle of chain) => three disacharide linked murein units (tetrapeptide crosslinked tetrapeptide (A2pm->D-ala), one uncrosslinked tetrapaptide) (middle of chain)  (cytosol)
   Genes: TPANIC_RS03960 and TPANIC_RS01100
   MetaNetX MNXR101437

8. murein D,D-endopeptidase (murein4px4px4p) (periplasm)
   three disacharide linked murein units (tetrapeptide crosslinked tetrapeptide (A2pm->D-ala), one uncrosslinked tetrapaptide) (middle of chain) => H2O + three disacharide linked murein units (tetrapeptide crosslinked tetrapeptide (A2pm->D-ala) & tetrapeptide corsslinked tetrapeptide (A2pm->D-ala)) (middle of chain)  (cytosol)
   Genes: TPANIC_RS03960 and TPANIC_RS01100
   MetaNetX MNXR101437